One subsystem of AGORA2 Escherichia coli DEC13D, a genome-scale metabolic model of Escherichia coli DEC13D, version 2.01: 13 reactions and 11 genes.

1. ATP:Pantothenate 4-Phosphotransferase, EC 2.7.1.33
   ATP + pantetheine <-> ADP + H+ + Pantetheine 4-phosphate  (cytosol)
   Genes: 868199.3.4397_7.peg
   MetaNetX MNXR5843

2. Phosphopantetheine Adenylyltransferase (Ec 2.7.7.3)
   ATP + H+ + Pantetheine 4-phosphate -> Dephospho-CoA + Diphosphate  (cytosol)
   Genes: 868199.3.4001_15.peg
   MetaNetX MNXR4514

3. Dephospho Coenzyme A Kinase, EC 2.7.1.24
   ATP + Dephospho-CoA -> ADP + CoA + H+  (cytosol)
   Genes: 868199.3.171_12.peg
   Rhea 18248; KEGG R00130; MetaNetX MNXR97762

4. 2 dehydropantoate formaldehyde lyase 3 methyl 2 oxobutanoate forming
   2-Dehydropantoate <-> 3-methyl-2-oxobutanoate + formaldehyde  (cytosol)
   Genes: BE23_RS02380
   MetaNetX MNXR7147

5. 3-methyl-2-oxobutanoate hydroxymethyltransferase, EC 2.1.2.11
   3-methyl-2-oxobutanoate + H2O + 5,10-Methylenetetrahydrofolate -> 2-Dehydropantoate + 5,6,7,8-Tetrahydrofolate  (cytosol)
   Genes: 868199.3.202.peg
   MetaNetX MNXR3626

6. 2-dehydropantoate 2-reductase, EC 1.1.1.169
   2-Dehydropantoate + H+ + NADPH -> NADP+ + (R)-Pantoate  (cytosol)
   Genes: 868199.3.485.peg

7. pantothenate synthase, EC 6.3.2.1
   beta-alanine + ATP + (R)-Pantoate -> AMP + H+ + (R)-Pantothenate + Diphosphate  (cytosol)
   Genes: 868199.3.201.peg
   MetaNetX MNXR4088

8. Pantothenate Kinase, EC 2.7.1.33
   ATP + (R)-Pantothenate -> D-4-Phosphopantothenate + ADP + H+  (cytosol)
   Genes: 868199.3.4397_7.peg
   Rhea 16376; KEGG R03018; MetaNetX MNXR103050

9. Phosphopantothenate-Cysteine Ligase, EC 6.3.2.-, 6.3.2.5
   D-4-Phosphopantothenate + ATP + L-cysteine -> N-((R)-4-Phosphopantothenoyl)-L-cysteine + AMP + H+ + Diphosphate  (cytosol)
   Genes: BE23_RS04485
   Rhea 25159; KEGG R04230; MetaNetX MNXR103120

10. Phosphopantothenoylcysteine Decarboxylase, EC 4.1.1.36
   N-((R)-4-Phosphopantothenoyl)-L-cysteine + H+ -> CO2 + Pantetheine 4-phosphate  (cytosol)
   Genes: 868199.3.4006.peg
   Rhea 16796; KEGG R03269; MetaNetX MNXR103098

11. (R)-4-Phosphopantothenate:L-Cysteine Ligase Ec:6.3.2.5
   D-4-Phosphopantothenate + CTP + L-cysteine -> N-((R)-4-Phosphopantothenoyl)-L-cysteine + CMP + H+ + Diphosphate  (cytosol)
   Genes: 868199.3.4006.peg
   MetaNetX MNXR4400

12. acyl-carrier protein synthase, EC 2.7.8.7
   apoprotein + CoA -> acyl carrier protein + H+ + adenosine 3,5-bismonophosphate(4-)  (cytosol)
   Genes: BE23_RS09680
   MetaNetX MNXR81542

13. [acyl-carrier-protein] phosphodiesterase, EC 3.1.4.14
   acyl carrier protein + H2O -> apoprotein + H+ + Pantetheine 4-phosphate  (cytosol)
   Genes: BE23_RS21020
   MetaNetX MNXR81549

Subsystem: CoA synthesis